Generated by homology with MetaCyc database (JunGeng/Microbiota-D3), a genome-scale metabolic model of an organism or community that the file does not name: subsystems with one or two reactions (part 4 of 4)

adenosylcobinamideGDP salvage from cobinamide II
- ATP + adenosylcobyrate + (R)-1-amino-2-propanol O-2-phosphate -> adenosyl-cobinamide phosphate + ADP + H+ + phosphate in the system. adenosylcobinamide-phosphate synthase (EC 6.3.1.10), encoded by WP_012740453.1.

superpathway of adenosylcobalamin salvage from cobinamide II
- ATP + adenosylcobyrate + (R)-1-amino-2-propanol O-2-phosphate -> adenosyl-cobinamide phosphate + ADP + H+ + phosphate in the system. adenosylcobinamide-phosphate synthase (EC 6.3.1.10), encoded by WP_012740453.1.

cis-zeatin biosynthesis
- dimethylallyl diphosphate + 16S -rRNA adenine -> 2-methylthio-N-dimethylallyladenosine37 in tRNA + diphosphate in the system. tRNA dimethylallyltransferase (EC 2.5.1.75), encoded by WP_012739228.1.

L-homomethionine biosynthesis
- 5-(methylsulfanyl)-2-oxopentanoate + Amino-Acids-20 <-> 2-Oxo-carboxylates + L-homomethionine in the system. 2-oxo-5-methylthiopentanoate aminotransferase, encoded by WP_012740133.1.

peptidoglycan cross-bridge biosynthesis II (E. faecium)
- ammonium + ATP + ditrans,octacis-undecaprenyldiphospho-N-acetyl-(N-acetylglucosaminyl)muramoyl-L-alanyl-gamma-D-isoglutaminyl-N-(beta-D-asparatyl)-L-lysyl-D-alanyl-D-alanine -> AMP + ditrans,octacis-undecaprenyldiphospho-N-acetyl-(N-acetylglucosaminyl)muramoyl-L-alanyl-gamma-D-isoglutaminyl-N-(beta-D-asparaginyl)-L-lysyl-D-alanyl-D-alanine + diphosphate + H+ in the system. asparagine synthase, encoded by WP_012739508.1.

2-methylcitrate cycle I
- oxaloacetate + propanoyl-CoA + H2O <-> coenzyme A + (2S,3S)-2-methylcitrate + H+ in the system. 2-methylcitrate synthase (EC 2.3.3.5), encoded by WP_041689004.1 or WP_041689145.1.

2-methylcitrate cycle II
- oxaloacetate + propanoyl-CoA + H2O <-> coenzyme A + (2S,3S)-2-methylcitrate + H+ in the system. 2-methylcitrate synthase (EC 2.3.3.5), encoded by WP_041689004.1 or WP_041689145.1.

L-lysine biosynthesis IV
- 2-oxoglutarate + L-2-aminoadipate <-> 2-oxoadipate + L-glutamate in the system. 2-aminoadipatee:2-oxoglutarate aminotransferase;2-aminoadipate-2-oxoglutarate aminotransferase;L-2-aminoadipate aminotransferase;alpha-aminoadipate aminotransferase (EC 2.6.1.39), encoded by WP_041687870.1.

L-lysine degradation II (L-pipecolate pathway)
- 2-oxoglutarate + L-2-aminoadipate <-> 2-oxoadipate + L-glutamate in the system. 2-aminoadipatee:2-oxoglutarate aminotransferase;2-aminoadipate-2-oxoglutarate aminotransferase;L-2-aminoadipate aminotransferase;alpha-aminoadipate aminotransferase (EC 2.6.1.39), encoded by WP_041687870.1.

L-lysine degradation V
- 2-oxoglutarate + L-2-aminoadipate <-> 2-oxoadipate + L-glutamate in the system. 2-aminoadipatee:2-oxoglutarate aminotransferase;2-aminoadipate-2-oxoglutarate aminotransferase;L-2-aminoadipate aminotransferase;alpha-aminoadipate aminotransferase (EC 2.6.1.39), encoded by WP_041687870.1.

L-lysine degradation XI (mammalian)
- 2-oxoglutarate + L-2-aminoadipate <-> 2-oxoadipate + L-glutamate in the system. 2-aminoadipatee:2-oxoglutarate aminotransferase;2-aminoadipate-2-oxoglutarate aminotransferase;L-2-aminoadipate aminotransferase;alpha-aminoadipate aminotransferase (EC 2.6.1.39), encoded by WP_041687870.1.

fructose degradation
- ATP + beta-D-fructofuranose 1-phosphate -> ADP + beta-D-fructose 1,6-bisphosphate + H+ in the system. 1-phosphofructokinase (EC 2.7.1.56), encoded by WP_012740789.1.

ATP biosynthesis
- ATP + H2O <-> ADP + H+ + phosphate in the system. ATP synthase;H+-translocating V-ATPase;ATP hydrolase (EC 7.1.2.2), encoded by WP_012739055.1 or WP_012739708.1 or WP_012740150.1 or WP_012740151.1 or WP_041688187.1 or WP_041688189.1 or WP_041688829.1.

adenosylcobalamin salvage from cobalamin
- 2 CPD-20904 + Reduced-Flavoproteins -> 2 CPD-20905 + Oxidized-Flavoproteins + 2 H+ in the system. cob(II)alamin reductase, encoded by WP_012739171.1.

cobalamin salvage (eukaryotic)
- 2 CPD-20904 + Reduced-Flavoproteins -> 2 CPD-20905 + Oxidized-Flavoproteins + 2 H+ in the system. cob(II)alamin reductase, encoded by WP_012739171.1.

long chain fatty acid ester synthesis (engineered)
- acetaldehyde + UQH2 -> ethanol + UQ in the system. ethanol dehydrogenase;alcohol dehydrogenase (EC 1.1.5.5), encoded by WP_012738680.1.

meso-butanediol biosynthesis I
- (R,S)-2,3-butanediol + NAD+ <-> (R)-acetoin + NADH + H+ in the system. (R,S)-butanediol dehydrogenase [(R)-acetoin-forming];[(R)-acetoin forming]-meso-2,3-butanediol dehydrogenase, encoded by WP_012738951.1.

mono-trans, poly-cis decaprenyl phosphate biosynthesis
- (2Z,6E)-farnesyl diphosphate + 7 isopentenyl diphosphate -> mono-trans,octa-cis-decaprenyl diphosphate + 7 diphosphate in the system. trans,polycis-decaprenyl diphosphate synthase (EC 2.5.1.86), encoded by WP_012739094.1.

iso-bile acids biosynthesis I
- lithocholate + NAD+ <-> 3-dehydrolithocholate + NADH + H+ in the system. lithocholate 3alpha-dehydrogenase (EC 1.1.1.52), encoded by WP_012740842.1.
- deoxycholate + NAD+ <-> 3-dehydrodeoxycholate + NADH + H+ in the system. deoxycholate 3alpha-dehydrogenase (EC 1.1.1.52), encoded by WP_012740842.1.

methylglyoxal degradation IV
- methylglyoxal + NADPH + H+ -> (S)-lactaldehyde + NADP+ in the system. NADPH-dependent methylglyoxal reductase;methylglyoxal reductase (NADPH-dependent) (EC 1.1.1.283), encoded by WP_012740442.1.

methylglyoxal degradation V
- methylglyoxal + NADPH + H+ -> (S)-lactaldehyde + NADP+ in the system. NADPH-dependent methylglyoxal reductase;methylglyoxal reductase (NADPH-dependent) (EC 1.1.1.283), encoded by WP_012740442.1.

galactitol degradation
- galactitol 1-phosphate + NAD+ <-> keto-D-tagatose 6-phosphate + NADH + H+ in the system. galactitol-1-phosphate 5-dehydrogenase (EC 1.1.1.251), encoded by WP_041687885.1.

alginate biosynthesis II (bacterial)
- ->. acetyl donor transporter, encoded by WP_012738367.1 or WP_012738392.1 or WP_012740046.1.

heme degradation V
- ferroheme b + 2 Reduced-flavodoxins + 2 S-Adenosyl-L-methionine -> S-adenosyl-L-homocysteine + 5'-deoxyadenosine + anaerobilin + Fe2+ + L-methionine + 2 Oxidized-flavodoxins in the system. anaerobilin synthase (EC 2.1.1.342), encoded by WP_041688012.1.

5,6-dimethylbenzimidazole biosynthesis I (aerobic)
- ATP + riboflavin -> ADP + FMN + H+ in the system. riboflavin kinase (EC 2.7.1.26), encoded by WP_012739136.1.

roseoflavin biosynthesis
- ATP + riboflavin -> ADP + FMN + H+ in the system. riboflavin kinase (EC 2.7.1.26), encoded by WP_012739136.1.

oleandomycin activation/inactivation
- ATP + H2O -> ADP + H+ + phosphate in the system. glucosyl-oleandomycin-exporting ATPase (EC 7.6.2.2), encoded by WP_012738569.1 or WP_012739615.1 or WP_012740569.1.

pyridoxal 5'-phosphate biosynthesis II
- aldehydo-D-ribose 5-phosphate + D-glyceraldehyde 3-phosphate + L-glutamine -> L-glutamate + H+ + pyridoxal 5'-phosphate + phosphate + 3 H2O in the system. pyridoxal 5'-phosphate synthase (EC 4.3.3.6), encoded by WP_012740712.1.

D-arabitol degradation
- ATP + D-xylulose -> ADP + H+ + D-xylulose 5-phosphate in the system. D-xylulokinase;xylulose kinase;D-xyulokinase;D-xylulose kinase (EC 2.7.1.17), encoded by WP_012738867.1.

D-xylose degradation I
- ATP + D-xylulose -> ADP + H+ + D-xylulose 5-phosphate in the system. D-xylulokinase;xylulose kinase;D-xyulokinase;D-xylulose kinase (EC 2.7.1.17), encoded by WP_012738867.1.

xylitol degradation
- ATP + D-xylulose -> ADP + H+ + D-xylulose 5-phosphate in the system. D-xylulokinase;xylulose kinase;D-xyulokinase;D-xylulose kinase (EC 2.7.1.17), encoded by WP_012738867.1.

benzoyl-CoA degradation III (anaerobic)
- 2-hydroxy-cyclohexane-1-carbonyl-CoA + NAD+ -> 2-ketocyclohexane-1-carbonyl-CoA + NADH + H+ in the system. 2-hydroxycyclohexanecarboxyl-CoA dehydrogenase, encoded by WP_041687974.1.

pyrimidine nucleobases salvage I
- 5-phospho-alpha-D-ribose 1-diphosphate + uracil -> diphosphate + UMP in the system. uracil phosphoribosyltransferase (EC 2.4.2.9), encoded by WP_041688626.1.

di-trans,poly-cis-undecaprenyl phosphate biosynthesis
- di-trans,octa-cis-undecaprenyl diphosphate + H2O -> di-trans,octa-cis-undecaprenyl phosphate + H+ + phosphate in the system. undecaprenyl pyrophosphate phosphatase (EC 3.6.1.27), encoded by WP_012738735.1.

UDP-alpha-D-galactose biosynthesis
- UDP-alpha-D-glucose <-> UDP-alpha-D-galactose in the system. UDP-glucose 4-epimerase;UDP-galactose 4-epimerase;UDP-D-glucose/UDP-D-galactose 4-epimerase;UDP-glucose-4-epimerase (EC 5.1.3.2), encoded by WP_012738425.1.

colanic acid building blocks biosynthesis
- UDP-alpha-D-glucose <-> UDP-alpha-D-galactose in the system. UDP-glucose 4-epimerase;UDP-galactose 4-epimerase;UDP-D-glucose/UDP-D-galactose 4-epimerase;UDP-glucose-4-epimerase (EC 5.1.3.2), encoded by WP_012738425.1.

UDP-N-acetyl-alpha-D-mannosaminouronate biosynthesis
- UDP-N-acetyl-alpha-D-glucosamine <-> UDP-N-acetyl-alpha-D-mannosamine in the system. UDP-N-acetylglucosamine 2-epimerase;UDP-N-acetyl glucosamine 2-epimerase (EC 5.1.3.14), encoded by WP_148231355.1.

poly(3-O-beta-D-glucopyranosyl-N-acetylgalactosamine 1-phosphate) wall teichoic acid biosynthesis
- UDP-N-acetyl-alpha-D-glucosamine <-> UDP-N-acetyl-alpha-D-mannosamine in the system. UDP-N-acetylglucosamine 2-epimerase;UDP-N-acetyl glucosamine 2-epimerase (EC 5.1.3.14), encoded by WP_148231355.1.

poly(glycerol phosphate) wall teichoic acid biosynthesis
- UDP-N-acetyl-alpha-D-glucosamine <-> UDP-N-acetyl-alpha-D-mannosamine in the system. UDP-N-acetylglucosamine 2-epimerase;UDP-N-acetyl glucosamine 2-epimerase (EC 5.1.3.14), encoded by WP_148231355.1.

poly(ribitol phosphate) wall teichoic acid biosynthesis II (S. aureus)
- UDP-N-acetyl-alpha-D-glucosamine <-> UDP-N-acetyl-alpha-D-mannosamine in the system. UDP-N-acetylglucosamine 2-epimerase;UDP-N-acetyl glucosamine 2-epimerase (EC 5.1.3.14), encoded by WP_148231355.1.

UDP-N-acetyl-D-galactosamine biosynthesis I
- UDP-N-acetyl-alpha-D-glucosamine <-> UDP-N-acetyl-alpha-D-galactosamine in the system. UDP-N-acetylglucosamine C4-epimerase;UDP-N-acetylgalactosamine 4-epimerase;UDP-N-acetylglucosamine 4-epimerase;UDP-N-acetylglucosamine 4'-epimerase;UDP-N-acetyl-glucosamine 4-epimerase (EC 5.1.3.7), encoded by WP_012738425.1.

teichuronic acid biosynthesis (B. subtilis 168)
- UDP-N-acetyl-alpha-D-glucosamine <-> UDP-N-acetyl-alpha-D-galactosamine in the system. UDP-N-acetylglucosamine C4-epimerase;UDP-N-acetylgalactosamine 4-epimerase;UDP-N-acetylglucosamine 4-epimerase;UDP-N-acetylglucosamine 4'-epimerase;UDP-N-acetyl-glucosamine 4-epimerase (EC 5.1.3.7), encoded by WP_012738425.1.

2,5-xylenol and 3,5-xylenol degradation
- (R)-citramalate <-> citraconate + H2O in the system. (R)-2-methylmalate hydro-lyase (2-methylmaleate-forming) (EC 4.2.1.35), encoded by WP_012739596.1 or WP_012739597.1 or WP_012739598.1.

NAD biosynthesis from 2-amino-3-carboxymuconate semialdehyde
- 2 H+ + 5-phospho-alpha-D-ribose 1-diphosphate + quinolinate -> CO2 + beta-nicotinate D-ribonucleotide + diphosphate in the system. quinolinate phosphoribosyl transferase (decarboxylating);quinolinate phosphoribosyltransferase (decarboxylating);nicotinate-nucleotide pyrophosphorylase (EC 2.4.2.19), encoded by WP_012739657.1.

sucrose degradation V (sucrose alpha-glucosidase)
- D-glyceraldehyde 3-phosphate <-> glycerone phosphate in the system. triose phosphate isomerase;D-glyceraldehyde-3-phosphate aldose-ketose-isomerase;triosephosphate isomerase;triose-phosphate isomerase (EC 5.3.1.1), encoded by WP_012739422.1 or WP_041688118.1.

Methanobacterium thermoautotrophicum biosynthetic metabolism
- ATP + hydrogencarbonate + pyruvate -> ADP + oxaloacetate + H+ + phosphate in the system. pyruvate carboxylase (EC 6.4.1.1), encoded by WP_012739161.1.

L-arginine degradation VI (arginase 2 pathway)
- (S)-1-pyrroline-5-carboxylate + NADH-P-OR-NOP + 2 H+ -> NAD(P)+ + L-proline in the system. pyrroline-5-carboxylate reductase;PCA reductase (EC 1.5.1.2), encoded by WP_012739352.1.

L-ornithine degradation II (Stickland reaction)
- (S)-1-pyrroline-5-carboxylate + NADH-P-OR-NOP + 2 H+ -> NAD(P)+ + L-proline in the system. pyrroline-5-carboxylate reductase;PCA reductase (EC 1.5.1.2), encoded by WP_012739352.1.

L-proline biosynthesis II (from arginine)
- (S)-1-pyrroline-5-carboxylate + NADH-P-OR-NOP + 2 H+ -> NAD(P)+ + L-proline in the system. pyrroline-5-carboxylate reductase;PCA reductase (EC 1.5.1.2), encoded by WP_012739352.1.
- carbamoyl phosphate + L-ornithine <-> L-citrulline + H+ + phosphate in the system. L-ornithine carbamoyltransferase;ornithine carbamoyltransferase, catabolic (EC 2.1.3.3), encoded by WP_012739901.1.

4-amino-2-methyl-5-diphosphomethylpyrimidine biosynthesis
- 5-amino-1-(5-phospho-beta-D-ribosyl)imidazole + S-Adenosyl-L-methionine -> 4-amino-2-methyl-5-(phosphooxymethyl)pyrimidine + carbon monoxide + 5'-deoxyadenosine + formate + L-methionine + 3 H+ in the system. phosphomethylpyrimidine synthase (EC 4.1.99.17), encoded by WP_041688006.1.
- 4-amino-2-methyl-5-(phosphooxymethyl)pyrimidine + ATP -> ADP + 4-amino-2-methyl-5-(diphosphooxymethyl)pyrimidine in the system. 4-amino-2-methyl-5-phosphomethylpyrimidine kinase;HMP-P kinase;4-amino-2-methyl-5-hydroxymethylpyrimidine phosphate kinase;hydroxymethylpyrimidine phosphate (HMP-P) kinase (EC 2.7.4.7), encoded by WP_012740640.1.

4-amino-2-methyl-5-diphosphomethylpyrimidine biosynthesis (yeast)
- 4-amino-2-methyl-5-(phosphooxymethyl)pyrimidine + ATP -> ADP + 4-amino-2-methyl-5-(diphosphooxymethyl)pyrimidine in the system. 4-amino-2-methyl-5-phosphomethylpyrimidine kinase;HMP-P kinase;4-amino-2-methyl-5-hydroxymethylpyrimidine phosphate kinase;hydroxymethylpyrimidine phosphate (HMP-P) kinase (EC 2.7.4.7), encoded by WP_012740640.1.
- 5-phospho-beta-D-ribosylamine + L-glutamate + diphosphate <-> L-glutamine + 5-phospho-alpha-D-ribose 1-diphosphate + H2O in the system. amidophosphoribosyltransferase;phosphoribosylpyrophosphate amidotransferase (EC 2.4.2.14), encoded by WP_012738704.1.

hydroxymethylpyrimidine salvage
- ATP + 4-amino-2-methyl-5-pyrimidinemethanol -> ADP + 4-amino-2-methyl-5-(phosphooxymethyl)pyrimidine + H+ in the system. HMP kinase;4-amino-2-methyl-5-hydroxymethylpyrimidine kinase;hydroxymethylpyrimidine (HMP) kinase (EC 2.7.1.49), encoded by WP_012740640.1.
- 4-amino-2-methyl-5-(phosphooxymethyl)pyrimidine + ATP -> ADP + 4-amino-2-methyl-5-(diphosphooxymethyl)pyrimidine in the system. 4-amino-2-methyl-5-phosphomethylpyrimidine kinase;HMP-P kinase;4-amino-2-methyl-5-hydroxymethylpyrimidine phosphate kinase;hydroxymethylpyrimidine phosphate (HMP-P) kinase (EC 2.7.4.7), encoded by WP_012740640.1.

L-cysteine biosynthesis IX (Trichomonas vaginalis)
- 2-oxoglutarate + 3-phospho-L-serine <-> 3-phosphooxypyruvate + L-glutamate in the system. phosphoserine transaminase;phosphoserine aminotransferase;3-phosphoserine aminotransferase (EC 2.6.1.52), encoded by WP_012739008.1.
- 3-phospho-D-glycerate + NAD+ <-> 3-phosphooxypyruvate + NADH + H+ in the system. D-3-phosphoglycerate dehydrogenase (EC 1.1.1.95), encoded by WP_012739009.1.

L-serine biosynthesis I
- 2-oxoglutarate + 3-phospho-L-serine <-> 3-phosphooxypyruvate + L-glutamate in the system. phosphoserine transaminase;phosphoserine aminotransferase;3-phosphoserine aminotransferase (EC 2.6.1.52), encoded by WP_012739008.1.
- 3-phospho-D-glycerate + NAD+ <-> 3-phosphooxypyruvate + NADH + H+ in the system. D-3-phosphoglycerate dehydrogenase (EC 1.1.1.95), encoded by WP_012739009.1.

PRPP biosynthesis
- ATP + ribose-5-phosphate <-> AMP + H+ + 5-phospho-alpha-D-ribose 1-diphosphate in the system. ribose-phosphate pyrophosphokinase;ribose-phosphate diphosphokinase (EC 2.7.6.1), encoded by WP_012740143.1.

L-threonine biosynthesis
- O-phospho-L-homoserine + H2O -> phosphate + L-threonine in the system. threonine synthase (EC 4.2.3.1), encoded by WP_012739594.1.

L-threonine degradation V
- L-threonine -> 2-oxobutanoate + ammonium in the system. L-threonine ammonia-lyase;threonine deaminase;threonine dehydratase;L-threonine deaminase (EC 4.3.1.19), encoded by WP_012739292.1.

propanoyl CoA degradation I
- ATP + hydrogencarbonate + propanoyl-CoA <-> ADP + (S)-methylmalonyl-CoA + H+ + phosphate in the system. propionyl-CoA carboxylase;propionyl CoA carboxylase (EC 6.4.1.3), encoded by WP_041688071.1.

thiamine diphosphate biosynthesis IV (eukaryotes)
- 4-amino-2-methyl-5-(diphosphooxymethyl)pyrimidine + H+ + 4-methyl-5-(2-phosphooxyethyl)thiazole -> diphosphate + thiamine phosphate in the system. TMP diphosphorylase;thiamine-phosphate diphosphorylase;thiamine monophosphate pyrophosphorylase;thiamine phosphate synthase (EC 2.5.1.3), encoded by WP_012740640.1.

thiamine salvage II
- 4-amino-2-methyl-5-(diphosphooxymethyl)pyrimidine + H+ + 4-methyl-5-(2-phosphooxyethyl)thiazole -> diphosphate + thiamine phosphate in the system. TMP diphosphorylase;thiamine-phosphate diphosphorylase;thiamine monophosphate pyrophosphorylase;thiamine phosphate synthase (EC 2.5.1.3), encoded by WP_012740640.1.

L-phenylalanine biosynthesis III (cytosolic, plants)
- prephenate + H+ <-> CO2 + 3-phenyl-2-oxopropanoate + H2O in the system. prephenate dehydratase (EC 4.2.1.51), encoded by WP_012740699.1.

tetrapyrrole biosynthesis II (from glycine)
- 2 5-aminolevulinate -> porphobilinogen + H+ + 2 H2O in the system. porphobilinogen synthase (EC 4.2.1.24), encoded by WP_041688522.1.
- 4 porphobilinogen + H2O -> 4 ammonium + preuroporphyrinogen in the system. porphobilinogen deaminase;hydroxymethylbilane synthase (EC 2.5.1.61), encoded by WP_012738992.1.

UDP-alpha-D-glucose biosynthesis I
- alpha-D-glucopyranose 1-phosphate <-> D-glucose-6-phosphate in the system. phosphoglucomutase;alpha-phosphoglucomutase (EC 5.4.2.2), encoded by WP_012739849.1.

chitin biosynthesis
- alpha-D-glucopyranose 1-phosphate <-> D-glucose-6-phosphate in the system. phosphoglucomutase;alpha-phosphoglucomutase (EC 5.4.2.2), encoded by WP_012739849.1.
- D-glucose-6-phosphate <-> beta-D-fructofuranose 6-phosphate in the system. phosphohexose isomerase;phosphoglucose isomerase;glucose-6-phosphate isomerase;Glucose-6-phosphate isomerase;glucose 6-phosphate isomerase (EC 5.3.1.9), encoded by WP_012738324.1.

glycogen biosynthesis III (from alpha-maltose 1-phosphate)
- alpha-D-glucopyranose 1-phosphate <-> D-glucose-6-phosphate in the system. phosphoglucomutase;alpha-phosphoglucomutase (EC 5.4.2.2), encoded by WP_012739849.1.

glycogen degradation II
- alpha-D-glucopyranose 1-phosphate <-> D-glucose-6-phosphate in the system. phosphoglucomutase;alpha-phosphoglucomutase (EC 5.4.2.2), encoded by WP_012739849.1.

starch degradation III
- alpha-D-glucopyranose 1-phosphate <-> D-glucose-6-phosphate in the system. phosphoglucomutase;alpha-phosphoglucomutase (EC 5.4.2.2), encoded by WP_012739849.1.

starch degradation V
- alpha-D-glucopyranose 1-phosphate <-> D-glucose-6-phosphate in the system. phosphoglucomutase;alpha-phosphoglucomutase (EC 5.4.2.2), encoded by WP_012739849.1.

streptomycin biosynthesis
- alpha-D-glucopyranose 1-phosphate <-> D-glucose-6-phosphate in the system. phosphoglucomutase;alpha-phosphoglucomutase (EC 5.4.2.2), encoded by WP_012739849.1.

sucrose degradation II (sucrose synthase)
- alpha-D-glucopyranose 1-phosphate <-> D-glucose-6-phosphate in the system. phosphoglucomutase;alpha-phosphoglucomutase (EC 5.4.2.2), encoded by WP_012739849.1.
- D-glucose-6-phosphate <-> beta-D-fructofuranose 6-phosphate in the system. phosphohexose isomerase;phosphoglucose isomerase;glucose-6-phosphate isomerase;Glucose-6-phosphate isomerase;glucose 6-phosphate isomerase (EC 5.3.1.9), encoded by WP_012738324.1.

sucrose degradation IV (sucrose phosphorylase)
- alpha-D-glucopyranose 1-phosphate <-> D-glucose-6-phosphate in the system. phosphoglucomutase;alpha-phosphoglucomutase (EC 5.4.2.2), encoded by WP_012739849.1.
- D-glucose-6-phosphate <-> beta-D-fructofuranose 6-phosphate in the system. phosphohexose isomerase;phosphoglucose isomerase;glucose-6-phosphate isomerase;Glucose-6-phosphate isomerase;glucose 6-phosphate isomerase (EC 5.3.1.9), encoded by WP_012738324.1.

assimilatory sulfate reduction II
- ATP + H+ + sulfate <-> adenosine 5'-phosphosulfate + diphosphate in the system. sulfate adenylyltransferase;ATP sulfurylase (EC 2.7.7.4), encoded by WP_012740115.1 or WP_081458308.1.

assimilatory sulfate reduction III
- ATP + H+ + sulfate <-> adenosine 5'-phosphosulfate + diphosphate in the system. sulfate adenylyltransferase;ATP sulfurylase (EC 2.7.7.4), encoded by WP_012740115.1 or WP_081458308.1.

sulfate activation for sulfonation
- ATP + H+ + sulfate <-> adenosine 5'-phosphosulfate + diphosphate in the system. sulfate adenylyltransferase;ATP sulfurylase (EC 2.7.7.4), encoded by WP_012740115.1 or WP_081458308.1.

cardiolipin biosynthesis II
- CDP-DAG + sn-glycerol 3-phosphate -> CMP + 1-(3-sn-phosphatidyl)-sn-glycerol 3-phosphate + H+ in the system. CDP-diacylglycerol glycerol-3-phosphate 3-phosphatidyltransferase;phosphatidylglycerophosphate synthase;CDP-diacylglycerol--glycerol-3-phosphate 3-phosphatidyltransferase;phosphatidylglycerolphosphate synthase (EC 2.7.8.5), encoded by WP_012739358.1.

cardiolipin biosynthesis III
- CDP-DAG + sn-glycerol 3-phosphate -> CMP + 1-(3-sn-phosphatidyl)-sn-glycerol 3-phosphate + H+ in the system. CDP-diacylglycerol glycerol-3-phosphate 3-phosphatidyltransferase;phosphatidylglycerophosphate synthase;CDP-diacylglycerol--glycerol-3-phosphate 3-phosphatidyltransferase;phosphatidylglycerolphosphate synthase (EC 2.7.8.5), encoded by WP_012739358.1.

phosphatidylglycerol biosynthesis I (plastidic)
- CDP-DAG + sn-glycerol 3-phosphate -> CMP + 1-(3-sn-phosphatidyl)-sn-glycerol 3-phosphate + H+ in the system. CDP-diacylglycerol glycerol-3-phosphate 3-phosphatidyltransferase;phosphatidylglycerophosphate synthase;CDP-diacylglycerol--glycerol-3-phosphate 3-phosphatidyltransferase;phosphatidylglycerolphosphate synthase (EC 2.7.8.5), encoded by WP_012739358.1.

phosphatidylglycerol biosynthesis II (non-plastidic)
- CDP-DAG + sn-glycerol 3-phosphate -> CMP + 1-(3-sn-phosphatidyl)-sn-glycerol 3-phosphate + H+ in the system. CDP-diacylglycerol glycerol-3-phosphate 3-phosphatidyltransferase;phosphatidylglycerophosphate synthase;CDP-diacylglycerol--glycerol-3-phosphate 3-phosphatidyltransferase;phosphatidylglycerolphosphate synthase (EC 2.7.8.5), encoded by WP_012739358.1.

sulfoacetaldehyde degradation I
- acetyl-CoA + phosphate <-> acetyl phosphate + coenzyme A in the system. phosphate acetyltransferase;phosphotransacetylase (EC 2.3.1.8), encoded by WP_012739301.1.

sulfolactate degradation II
- acetyl-CoA + phosphate <-> acetyl phosphate + coenzyme A in the system. phosphate acetyltransferase;phosphotransacetylase (EC 2.3.1.8), encoded by WP_012739301.1.

1,5-anhydrofructose degradation
- D-glucose-6-phosphate <-> beta-D-fructofuranose 6-phosphate in the system. phosphohexose isomerase;phosphoglucose isomerase;glucose-6-phosphate isomerase;Glucose-6-phosphate isomerase;glucose 6-phosphate isomerase (EC 5.3.1.9), encoded by WP_012738324.1.
- D-mannose-6-phosphate <-> beta-D-fructofuranose 6-phosphate in the system. phosphomannose isomerase;mannose-6-phosphate isomerase (EC 5.3.1.8), encoded by WP_022099227.1.

D-sorbitol biosynthesis I
- D-glucose-6-phosphate <-> beta-D-fructofuranose 6-phosphate in the system. phosphohexose isomerase;phosphoglucose isomerase;glucose-6-phosphate isomerase;Glucose-6-phosphate isomerase;glucose 6-phosphate isomerase (EC 5.3.1.9), encoded by WP_012738324.1.

formaldehyde oxidation I
- D-glucose-6-phosphate <-> beta-D-fructofuranose 6-phosphate in the system. phosphohexose isomerase;phosphoglucose isomerase;glucose-6-phosphate isomerase;Glucose-6-phosphate isomerase;glucose 6-phosphate isomerase (EC 5.3.1.9), encoded by WP_012738324.1.

sucrose biosynthesis III
- D-glucose-6-phosphate <-> beta-D-fructofuranose 6-phosphate in the system. phosphohexose isomerase;phosphoglucose isomerase;glucose-6-phosphate isomerase;Glucose-6-phosphate isomerase;glucose 6-phosphate isomerase (EC 5.3.1.9), encoded by WP_012738324.1.

spermidine biosynthesis I
- putrescine + S-adenosyl 3-(methylsulfanyl)propylamine <-> S-methyl-5'-thioadenosine + H+ + spermidine in the system. spermidine synthase (EC 2.5.1.16), encoded by WP_012739653.1.

coenzyme A biosynthesis II (eukaryotic)
- H+ + (R)-4'-phosphopantothenoyl-L-cysteine -> CO2 + 4'-phosphopantetheine in the system. phosphopantothenoylcysteine decarboxylase;4'-phosphopantothenoylcysteine decarboxylase (EC 4.1.1.36), encoded by WP_012739391.1.
- ATP + 4'-phosphopantetheine + H+ -> 3'-dephospho-CoA + diphosphate in the system. 4'-phosphopantetheine adenylyltransferase;pantetheine-phosphate adenylyltransferase;4'-phosphopantotheine adenylyltransferase (EC 2.7.7.3), encoded by WP_012739271.1.

D-cycloserine biosynthesis
- acetyl-CoA + L-serine -> O-acetyl-L-serine + coenzyme A in the system. serine acetyltransferase;serine O-acetyltransferase (EC 2.3.1.30), encoded by WP_012738739.1.

L-cysteine biosynthesis VII (from S-sulfo-L-cysteine)
- acetyl-CoA + L-serine -> O-acetyl-L-serine + coenzyme A in the system. serine acetyltransferase;serine O-acetyltransferase (EC 2.3.1.30), encoded by WP_012738739.1.

seleno-amino acid biosynthesis (plants)
- acetyl-CoA + L-serine -> O-acetyl-L-serine + coenzyme A in the system. serine acetyltransferase;serine O-acetyltransferase (EC 2.3.1.30), encoded by WP_012738739.1.

methyl ketone biosynthesis (engineered)
- (3S)-3-hydroxyacyl-CoA + NAD+ -> 3-KETOACYL-COA + NADH + H+ in the system. 3-hydroxyacyl-CoA dehydrogenase;(S)-3-hydroxyacyl-CoA:NAD+ oxidoreductase;Hydroxyacyl-coenzyme A dehydrogenase, mitochondrial;3S-hydroxyacyl-CoA dehydrogenase;3-hydroxyacyl-CoA dehydrogenase type-2 (EC 1.1.1.35), encoded by WP_041688235.1.

2'-deoxymugineic acid phytosiderophore biosynthesis
- ATP + L-methionine + H2O -> diphosphate + phosphate + S-Adenosyl-L-methionine in the system. methionine adenosyltransferase;S-adenosylmethionine synthetase;S-adenosylmethionine synthase (EC 2.5.1.6), encoded by WP_041687868.1.

L-methionine degradation I (to L-homocysteine)
- ATP + L-methionine + H2O -> diphosphate + phosphate + S-Adenosyl-L-methionine in the system. methionine adenosyltransferase;S-adenosylmethionine synthetase;S-adenosylmethionine synthase (EC 2.5.1.6), encoded by WP_041687868.1.

S-adenosyl-L-methionine biosynthesis
- ATP + L-methionine + H2O -> diphosphate + phosphate + S-Adenosyl-L-methionine in the system. methionine adenosyltransferase;S-adenosylmethionine synthetase;S-adenosylmethionine synthase (EC 2.5.1.6), encoded by WP_041687868.1.

ethylene biosynthesis I (plants)
- ATP + L-methionine + H2O -> diphosphate + phosphate + S-Adenosyl-L-methionine in the system. methionine adenosyltransferase;S-adenosylmethionine synthetase;S-adenosylmethionine synthase (EC 2.5.1.6), encoded by WP_041687868.1.

NAD salvage pathway II (PNC IV cycle)
- beta-nicotinamide D-ribonucleotide + H2O -> ammonium + beta-nicotinate D-ribonucleotide in the system. NMN amidohydrolase (EC 3.5.1.42), encoded by WP_012739357.1.

aliphatic glucosinolate biosynthesis, side chain elongation cycle
- Amino-Acids-20 + 6-(methylsulfanyl)-2-oxohexanoate <-> 2-Oxo-carboxylates + L-dihomomethionine in the system. 2-oxo-6-methylthiohexanoate aminotransferase, encoded by WP_012740133.1.

NAD/NADH phosphorylation and dephosphorylation
- ATP + NADH -> ADP + NADPH + H+ in the system. NADH kinase (EC 2.7.1.86), encoded by WP_012739317.1.
- ATP + NAD+ -> ADP + NADP+ + H+ in the system. NAD kinase;NAD(+) kinase (EC 2.7.1.23), encoded by WP_012739317.1.

NAD/NADP-NADH/NADPH mitochondrial interconversion (yeast)
- ATP + NADH -> ADP + NADPH + H+ in the system. NADH kinase (EC 2.7.1.86), encoded by WP_012739317.1.
- ATP + NAD+ -> ADP + NADP+ + H+ in the system. NAD kinase;NAD(+) kinase (EC 2.7.1.23), encoded by WP_012739317.1.

NAD phosphorylation and dephosphorylation
- ATP + NAD+ -> ADP + NADP+ + H+ in the system. NAD kinase;NAD(+) kinase (EC 2.7.1.23), encoded by WP_012739317.1.

NAD phosphorylation and transhydrogenation
- ATP + NAD+ -> ADP + NADP+ + H+ in the system. NAD kinase;NAD(+) kinase (EC 2.7.1.23), encoded by WP_012739317.1.

peptidoglycan maturation (meso-diaminopimelate containing)
- CPD-17927 + H2O -> CPD-17926 + D-alanine in the system. D-alanyl-D-alanine carboxypeptidase;peptidoglycan DD-carboxypeptidase (EC 3.4.16.4), encoded by WP_012740254.1.

protein N-glycosylation (Haloferax volcanii)
- omega-saturated C55 dolichol phosphate + GDP-alpha-D-mannose -> beta-D-mannosyl-(C55 omega-saturated dolichyl phosphate) + GDP in the system. dolichyl phosphate mannosyltransferase (EC 2.4.1.83), encoded by WP_012738419.1.

S-methyl-5'-thioadenosine degradation I
- S-methyl-5'-thioadenosine + H2O -> adenine + 5-(methylsulfanyl)-alpha-D-ribose in the system. 5'-methylthioadenosine nucleosidase;MTA nucleosidase (EC 3.2.2.16), encoded by WP_012738330.1.

S-methyl-5'-thioadenosine degradation IV
- S-methyl-5'-thioadenosine + H2O -> adenine + 5-(methylsulfanyl)-alpha-D-ribose in the system. 5'-methylthioadenosine nucleosidase;MTA nucleosidase (EC 3.2.2.16), encoded by WP_012738330.1.

formaldehyde oxidation VII (THF pathway)
- (-)CH2H4folate + NADP+ <-> 5-10-METHENYL-THF-GLU-N + NADPH in the system. NADP-dependent methylene tetrahydrofolate dehydrogenase;NADP+-dependent methylenetetrahydrofolate dehydrogenase;NADP-dependent methylenetetrahydrofolate dehydrogenase;5,10-methylenetetrahydrofolate:NADP+ oxidoreductase (EC 1.5.1.5), encoded by WP_012738687.1.
- 5-10-METHENYL-THF-GLU-N + H2O <-> FORMYL-THF-GLU-N + H+ in the system. methenyl tetrahydrofolate cyclohydrolase;methenyltetrahydrofolate cyclohydrolase;5,10-methenyltetrahydrofolate 5-hydrolase (decyclizing);5,10-methenyl-tetrahydropteroyl-[gamma-Glu] 5-hydrolase (decyclizing) (EC 3.5.4.9), encoded by WP_012738686.1 or WP_012738687.1.

L-histidine degradation III
- 5-10-METHENYL-THF-GLU-N + H2O <-> FORMYL-THF-GLU-N + H+ in the system. methenyl tetrahydrofolate cyclohydrolase;methenyltetrahydrofolate cyclohydrolase;5,10-methenyltetrahydrofolate 5-hydrolase (decyclizing);5,10-methenyl-tetrahydropteroyl-[gamma-Glu] 5-hydrolase (decyclizing) (EC 3.5.4.9), encoded by WP_012738686.1 or WP_012738687.1.

3-hydroxy-L-homotyrosine biosynthesis
- acetyl-CoA + 3-(4-hydroxyphenyl)pyruvate + H2O -> coenzyme A + 2-(4-hydroxybenzyl)-malate + H+ in the system. 2-(4-hydroxybenzyl)-malate synthase, encoded by WP_012739459.1. PMID 22998630.

D-mannose degradation
- D-mannose-6-phosphate <-> beta-D-fructofuranose 6-phosphate in the system. phosphomannose isomerase;mannose-6-phosphate isomerase (EC 5.3.1.8), encoded by WP_022099227.1.

beta-(1,4)-mannan degradation
- D-mannose-6-phosphate <-> beta-D-fructofuranose 6-phosphate in the system. phosphomannose isomerase;mannose-6-phosphate isomerase (EC 5.3.1.8), encoded by WP_022099227.1.

beta-1,4-D-mannosyl-N-acetyl-D-glucosamine degradation
- D-mannose-6-phosphate <-> beta-D-fructofuranose 6-phosphate in the system. phosphomannose isomerase;mannose-6-phosphate isomerase (EC 5.3.1.8), encoded by WP_022099227.1.

mannitol biosynthesis
- D-mannose-6-phosphate <-> beta-D-fructofuranose 6-phosphate in the system. phosphomannose isomerase;mannose-6-phosphate isomerase (EC 5.3.1.8), encoded by WP_022099227.1.

mannitol degradation II
- D-mannose-6-phosphate <-> beta-D-fructofuranose 6-phosphate in the system. phosphomannose isomerase;mannose-6-phosphate isomerase (EC 5.3.1.8), encoded by WP_022099227.1.

C4 photosynthetic carbon assimilation cycle, NADP-ME type
- (S)-malate + NADP+ -> CO2 + NADPH + pyruvate in the system. malate dehydrogenase (oxaloacetate-decarboxylating) (NADP+) (EC 1.1.1.40), encoded by WP_012739676.1.

L-lyxose degradation
- beta-L-lyxopyranose <-> L-xylulose in the system. L-lyxose isomerase, encoded by WP_041688914.1.